One subsystem of blankName (saracardoso/Metabolic_Models), a genome-scale metabolic model of Homo sapiens: 7 reactions and 18 genes.

- acetoacetate + ATP + CoA => acetoacetyl-CoA + AMP + PPi in the cytosol. MAR01436 (EC 6.2.1.16), encoded by AACS. PMID 4073493.
- acetoacetyl-CoA + CoA <=> 2 acetyl-CoA in the cytosol. MAR01434 (EC 2.3.1.9), encoded by ACAT2. PMID 10064897, 10806397, 1121274, 11330060, 15733928, 1679347, 16927236, 17236799, 1735445, 1979337, 3194209, 6131897, 6378901, 7911016, 8241273.
- butyryl-CoA + FAD => crotonyl-CoA + FADH2 in the mitochondria. MAR03163 (EC 1.3.99.3), encoded by ACAD10 or ACADM or ACADS or ACAD8 or ACAD9 or ACADSB or ACAD11. PMID 13295225, 3597357. Closed in the default model.
- (R)-3-hydroxybutanoyl-CoA <=> crotonyl-CoA + H2O in the mitochondria. MAR07709 (EC 4.2.1.55), encoded by ECHDC2.
- (R)-3-hydroxybutanoate + NAD+ <=> acetoacetate + H+ + NADH in the mitochondria. MAR04461 (EC 1.1.1.30), encoded by BDH1 or BDH2. PMID 1639787, 3355176, 3705199, 475768, 719045, 7686368, 8608144, 8679568.
- acetoacetyl-CoA + acetyl-CoA + H2O => CoA + H+ + HMG-CoA in the peroxisome. MAR04604 (EC 2.3.3.10), encoded by HMGCS1. PMID 11087424, 11108725, 1358203, 7893153.
- 2-hydroxybutyrate + NAD+ <=> 2-oxobutyrate + H+ + NADH in the cytosol. MAR05351 (EC 1.1.1.27), encoded by LDHB or UEVLD or LDHC or LDHAL6A or LDHAL6B.

Genes: ACAT2, AACS, ACAD10, ACADM, ACADS, ACAD8, ACAD9, ACADSB, ACAD11, BDH1, BDH2, HMGCS1, LDHB, UEVLD, LDHC, LDHAL6A, LDHAL6B, ECHDC2

Subsystem: Butanoate metabolism